# Cardiolipin Biosynthesis CL(i-14:0/i-13:0/i-19:0/i-24:0) (SMP0062219, PW063171)

Organism: Homo sapiens
Category: Disease

## Summary
Cardiolipin (CL) is an important component of the inner mitochondrial membrane where it constitutes about 20% of the total lipid composition. It is essential for the optimal function of numerous enzymes that are involved in mitochondrial energy metabolism. (Wikipedia) Cardiolipin biosynthesis occurs mainly in the mitochondria, but there also exists an alternative synthesis route for CDP-diacylglycerol that takes place in the endoplasmic reticulum. This second route may supplement this pathway. All membrane-localized enzymes are coloured dark green in the image. First, dihydroxyacetone phosphate (or glycerone phosphate) from glycolysis is used by the cytosolic enzyme glycerol-3-phosphate dehydrogenase [NAD(+)] to synthesize sn-glycerol 3-phosphate. Second, the mitochondrial outer membrane enzyme glycerol-3-phosphate acyltransferase esterifies an acyl-group to the sn-1 position of sn-glycerol 3-phosphate to form 1-acyl-sn-glycerol 3-phosphate (lysophosphatidic acid or LPA). Third, the enzyme 1-acyl-sn-glycerol-3-phosphate acyltransferase converts LPA into phosphatidic acid (PA or 1,2-diacyl-sn-glycerol 3-phosphate) by esterifying an acyl-group to the sn-2 position of the glycerol backbone. PA is then transferred to the inner mitochondrial membrane to continue cardiolipin synthesis. Fourth, magnesium-dependent phosphatidate cytidylyltransferase catalyzes the conversion of PA into CDP-diacylglycerol. Fifth, CDP-diacylglycerol--glycerol-3-phosphate 3-phosphatidyltransferase synthesizes phosphatidylglycerophosphate (PGP). Sixth, phosphatidylglycerophosphatase and protein-tyrosine phosphatase dephosphorylates PGP to form phosphatidylglycerol (PG). Last, cardiolipin synthase catalyzes the synthesis of cardiolipin by transferring a phosphatidyl group from a second CDP-diacylglycerol to PG. It requires a divalent metal cation cofactor. Newly synthesized cardiolipins undergo remodeling, a process carried out by the enzyme tafazzin. A mutated tafazzin gene disrupts this post-synthetic remodeling and causes Barth syndrome (BTHS), an X-linked human disease (PMID: 16973164). BTHS patients seem to lack acyl specificity and consequently, many potential cardiolipin species can exist (PMID: 16226238).

## Proteins
Phosphatidate cytidylyltransferase 2 (CDS2, O95674); Cardiolipin synthase (CRLS1, Q9UJA2); CDP-diacylglycerol--glycerol-3-phosphate 3-phosphatidyltransferase, mitochondrial (PGS1, Q32NB8); Glycerol-3-phosphate acyltransferase 1, mitochondrial (GPAM, Q9HCL2); Glycerol-3-phosphate dehydrogenase [NAD(+)], cytoplasmic (GPD1, P21695); Phosphatidylglycerophosphatase and protein-tyrosine phosphatase 1 (PTPMT1, Q8WUK0); 1-acyl-sn-glycerol-3-phosphate acyltransferase epsilon (AGPAT5, Q9NUQ2)

## Metabolites
CDP-DG(i-14:0/i-13:0); CDP-DG(i-19:0/i-24:0); CL(i-14:0/i-13:0/i-19:0/i-24:0); Coenzyme A; Cytidine monophosphate; Cytidine triphosphate; Dihydroxyacetone phosphate; Glycerol 3-phosphate; Hydrogen Ion; Isotetradecanoyl-CoA; Isotridecanoyl-CoA; LPA(i-14:0/0:0); NAD; NADH; PA(i-14:0/i-13:0); PG(i-14:0/i-13:0); PGP(i-14:0/i-13:0); Phosphate; Pyrophosphate; Water

## Steps
1. NADH + Dihydroxyacetone phosphate + Hydrogen Ion => NAD + Glycerol 3-phosphate; catalysed by Glycerol-3-phosphate dehydrogenase [NAD(+)], cytoplasmic (GPD1)
2. Isotetradecanoyl-CoA + Glycerol 3-phosphate => Coenzyme A + LPA(i-14:0/0:0); catalysed by Glycerol-3-phosphate acyltransferase 1, mitochondrial (GPAM)
3. LPA(i-14:0/0:0) + Isotridecanoyl-CoA => PA(i-14:0/i-13:0) + Coenzyme A; catalysed by 1-acyl-sn-glycerol-3-phosphate acyltransferase epsilon (AGPAT5)
4. PA(i-14:0/i-13:0) + Cytidine triphosphate => CDP-DG(i-14:0/i-13:0) + Pyrophosphate; catalysed by Phosphatidate cytidylyltransferase 2 (CDS2); EC 2.7.7.41
5. CDP-DG(i-14:0/i-13:0) + Glycerol 3-phosphate => Cytidine monophosphate + PGP(i-14:0/i-13:0); catalysed by CDP-diacylglycerol--glycerol-3-phosphate 3-phosphatidyltransferase, mitochondrial (PGS1); EC 2.7.8.5
6. Water + PGP(i-14:0/i-13:0) => PG(i-14:0/i-13:0) + Phosphate; catalysed by Phosphatidylglycerophosphatase and protein-tyrosine phosphatase 1 (PTPMT1)
7. CDP-DG(i-19:0/i-24:0) + PG(i-14:0/i-13:0) => Cytidine monophosphate + CL(i-14:0/i-13:0/i-19:0/i-24:0); catalysed by Cardiolipin synthase (CRLS1)

## Linked pathways
Glycolysis via Dihydroxyacetone phosphate

## References
PMID 16678169, PMID 21173190, PMID 22409430, PMID 18238778, PMID 16460752, PMID 24549054, PMID 7772607, PMID 14702039, PMID 17974005